Chlorocyclohexane and chlorobenzene degradation in Providencia alcalifaciens
Subsystem of 126385.6 (emmamglass/ProbioticsAndWomensHealth), a genome-scale metabolic model of Providencia alcalifaciens. It holds 10 reactions and 3 genes.
The model file names no subsystems; reactions are grouped by the subsystem or pathway that their identifiers have in BiGG, VMH, KEGG or MetaCyc, so a group may be only a fragment of its pathway.
The model names genes by KEGG entries, such as dia:Dtpsy_1592. These are probably homologs, not this organism's own genes.

1. 1,3,4,6-Tetrachloro-1,4-cyclohexadiene chlorohydrolase (rxn20040_c), EC 3.8.1.5
   1,3,4,6-Tetrachloro-1,4-cyclohexadiene + H2O ⇌ H+ + Cl- + 2,4,5-Trichloro-2,5-cyclohexadiene-1-ol  (cytosol)
   Genes: dia:Dtpsy_1592

2. LINB2-RXN (rxn20041_c), EC 3.8.1.5
   2,4,5-Trichloro-2,5-cyclohexadiene-1-ol + H2O ⇌ 2,5-Dichloro-2,5-cyclohexadiene-1,4-diol + H+ + Cl-  (cytosol)
   Genes: dia:Dtpsy_1592

3. beta-hexachlorocyclohexane halidohydrolase (rxn07484_c), EC 3.8.1.5
   beta-BHC + H2O ⇌ beta-2,3,4,5,6-Pentachlorocyclohexanol + H+ + Cl-  (cytosol)
   Genes: dia:Dtpsy_1592

4. beta-2,3,4,5,6-Pentachlorocyclohexanol halidohydrolase (rxn07485_c), EC 3.8.1.5
   H2O + beta-2,3,4,5,6-Pentachlorocyclohexanol ⇌ beta-2,3,5,6-Tetrachloro-1,4-cyclohexanediol + H+ + Cl-  (cytosol)
   Genes: dia:Dtpsy_1592

5. Chloroacetic acid halidohydrolase (rxn03599_c), EC 3.8.1.2, 3.8.1.3
   Chloroacetic acid + H2O ⇌ H+ + Cl- + Glycolate  (cytosol)
   Genes: sbh:SBI_04223

6. 4-carboxymethylenebut-2-en-4-olide lactonohydrolase (rxn38509_c), EC 3.1.1.45
   trans-4-Carboxymethylenebut-2-en-4-olide + H2O ⇌ Maleylacetate + H+  (cytosol)
   Genes: llu:AKJ09_01258

7. 4-Carboxymethylenebut-2-en-4-olide lactonohydrolase (rxn38059_c), EC 3.1.1.45
   4-Carboxymethylenebut-2-en-4-olide + H2O ⇌ H+ + Maleylacetate  (cytosol)
   Genes: llu:AKJ09_01258

8. 4-carboxymethylenebut-2-en-4-olide lactonohydrolase (rxn04650_c), EC 3.1.1.45
   2,5-Dichloro-carboxymethylenebut-2-en-4-olide + H2O → 2,5-Dichloro-4-oxohex-2-enedioate + H+  (cytosol)
   Genes: llu:AKJ09_01258

9. 2,3,5-trichlorodienelactone lactonohydrolase (rxn15998_c), EC 3.1.1.45
   2,3,5-Trichlorodienelactone + H2O → 2,3,5-Trichloromaleylacetate + H+  (cytosol)
   Genes: llu:AKJ09_01258

10. Protoanemonin lactonohydrolase (rxn03800_c), EC 3.1.1.45
   Protoanemonin + H2O ⇌ cis-Acetylacrylate + H+  (cytosol)
   Genes: llu:AKJ09_01258